One subsystem of Path2Models BMID000000142813, a genome-scale metabolic model of Borrelia burgdorferi (strain JD1): 14 reactions and 10 genes.
The model assigns no subsystems; reactions are grouped by the KEGG pathway of their KEGG reaction, so a group may be only a fragment of its pathway. Arrows are two-way because the pipeline did not curate directions.

1. UDP-N-acetylmuramoyl-L-alanyl-D-glutamyl-meso-2,6-diaminoheptanedioate:D-alanyl-D-alanine ligase(ADP-forming), EC 6.3.2.10, 6.3.2.15
   H(+) + UDP-N-acetylmuramoyl-L-alanyl-D-glutamyl-6-carboxy-L-lysyl-D-alanyl-D-alanine + ADP + phosphate <-> UDP-N-acetylmuramoyl-L-alanyl-D-gamma-glutamyl-meso-2,6-diaminoheptanedioate(4-) + ATP + D-alanyl-D-alanine  (intracellular)
   Genes: BbuJD1_0304
   KEGG R04617

2. D-alanine:D-alanine ligase (ADP-forming), EC 6.3.2.4
   H(+) + D-alanyl-D-alanine + ADP + phosphate <-> 2 D-alanine zwitterion + ATP  (intracellular)
   Genes: BbuJD1_0200
   KEGG R01150

3. UDP-N-acetylmuramoyl-L-alanyl-D-glutamyl-L-lysine:alanyl-D-alanine ligase (ADP-forming), EC 6.3.2.10
   H(+) + ADP + UDP-N-acetyl-alpha-D-muramoyl-L-alanyl-gamma-D-glutamyl-L-lysyl-D-alanyl-D-alanine + phosphate <-> ATP + D-alanyl-D-alanine + UDP-N-acetylmuramoyl-L-alanyl-D-gamma-glutamyl-L-lysine(3-)  (intracellular)
   Genes: BbuJD1_0304
   KEGG R04573

4. UDP-N-acetylmuramoyl-L-alanyl-D-glutamate:(L)-meso-2,6-diaminoheptanedioate gamma-ligase (ADP-forming), EC 6.3.2.13
   H(+) + UDP-N-acetylmuramoyl-L-alanyl-D-gamma-glutamyl-meso-2,6-diaminoheptanedioate(4-) + ADP + phosphate <-> ATP + meso-2,6-diaminopimelic acid dizwitterion + UDP-N-acetylmuramoyl-L-alanyl-D-glutamate(4-)  (intracellular)
   Genes: BbuJD1_0201
   KEGG R02788

5. UDP-N-acetylmuramoyl-L-alanine:D-glutamate ligase(ADP-forming), EC 6.3.2.9
   H(+) + ADP + phosphate + UDP-N-acetylmuramoyl-L-alanyl-D-glutamate(4-) <-> UDP-N-acetylmuramoyl-L-alaninate(3-) + ATP + D-glutamate  (intracellular)
   Genes: BbuJD1_0585
   KEGG R02783

6. UDP-N-acetylmuramate:L-alanine ligase (ADP-forming), EC 6.3.2.8
   H(+) + UDP-N-acetylmuramoyl-L-alaninate(3-) + ADP + phosphate <-> ATP + L-alanine zwitterion + UDP-N-acetyl-alpha-D-muramate  (intracellular)
   Genes: BbuJD1_0817
   KEGG R03193

7. UDP-N-acetylmuramate:NADP+ oxidoreductase, EC 1.1.1.158
   H(+) + NADH(2-) + UDP-N-acetyl-3-O-(1-carboxylatovinyl)-alpha-D-glucosamine <-> UDP-N-acetyl-alpha-D-muramate + NAD(+)  (intracellular)
   Genes: BbuJD1_0598
   KEGG R03191

8. UDP-N-acetylmuramate:NADP+ oxidoreductase, EC 1.1.1.158
   H(+) + UDP-N-acetyl-3-O-(1-carboxylatovinyl)-alpha-D-glucosamine + NADPH <-> NADP(+) + UDP-N-acetyl-alpha-D-muramate  (intracellular)
   Genes: BbuJD1_0598
   KEGG R03192

9. undecaprenyl-diphosphate phosphohydrolase, EC 3.6.1.27
   H2O + Undecaprenyl diphosphate <-> H(+) + ditrans,octacis-undecaprenyl phosphate + phosphate  (intracellular)
   Genes: BbuJD1_0258
   KEGG R05627

10. UDPMurAc(oyl-L-Ala-D-gamma-Glu-L-Lys-D-Ala-D-Ala):undecaprenyl-phosphate phospho-N-acetylmuramoyl-pentapeptide-transferase, EC 2.7.8.13
   undecaprenyldiphosphonato-N-acetylmuramoyl-L-alanyl-D-gamma-glutamyl-L-lysyl-D-alanyl-D-alanine + UMP(2-) <-> UDP-N-acetyl-alpha-D-muramoyl-L-alanyl-gamma-D-glutamyl-L-lysyl-D-alanyl-D-alanine + ditrans,octacis-undecaprenyl phosphate  (intracellular)
   Genes: BbuJD1_0303
   KEGG R05629

11. UDP-N-acetylmuramoyl-L-alanyl-gamma-D-glutamyl-meso-2,6-diaminopimeloyl-D-alanyl-D-alanine:undecaprenyl-phosphate phospho-N-acetylmuramoyl-pentapeptide-transferase, EC 2.7.8.13
   UDP-N-acetylmuramoyl-L-alanyl-D-glutamyl-6-carboxy-L-lysyl-D-alanyl-D-alanine + ditrans,octacis-undecaprenyl phosphate <-> N-acetylmuramoyl-L-alanyl-D-glutamyl-meso-2,6-diaminopimelyl-D-alanyl-D-alanine-diphosphoundecaprenol + UMP(2-)  (intracellular)
   Genes: BbuJD1_0303
   KEGG R05630

12. UDP-N-acetyl-D-glucosamine:undecaprenyl-diphospho-N-acetylmuramoyl-L-alanyl-gamma-D-glutamyl-meso-2,6-diaminopimeloyl-D-alanyl-D-alanine 4-beta-N-acetylglucosaminlytransferase, EC 2.4.1.227
   H(+) + N-acetylmuramoyl-L-alanyl-D-glutamyl-meso-2,6-diaminopimelyl-D-alanyl-D-alanine-diphosphoundecaprenyl-N-acetylglucosamine + UDP <-> N-acetylmuramoyl-L-alanyl-D-glutamyl-meso-2,6-diaminopimelyl-D-alanyl-D-alanine-diphosphoundecaprenol + UDP-N-acetyl-alpha-D-glucosamine(2-)  (intracellular)
   Genes: BbuJD1_0767
   KEGG R05032, R06174

13. Phosphoenolpyruvate:UDP-N-acetyl-D-glucosamine 1-carboxyvinyl-transferase, EC 2.5.1.7
   UDP-N-acetyl-alpha-D-glucosamine(2-) + phosphoenolpyruvate <-> UDP-N-acetyl-3-O-(1-carboxylatovinyl)-alpha-D-glucosamine + phosphate  (intracellular)
   Genes: BbuJD1_0472
   KEGG R00660

14. UDP-N-acetyl-D-glucosamine:N-acetyl-alpha-D-muramyl(oyl-L-Ala-gamma-D-Glu-L-Lys-D-Ala-D-Ala)-diphosphoundecaprenol 4-beta-N-acetylglucosaminlytransferase, EC 2.4.1.227
   H(+) + undecaprenyldiphosphonato-N-acetyl-(N-acetylglucosaminyl)muramoyl-L-alanyl-gamma-D-glutamyl-L-lysyl-D-alanyl-D-alanine + UDP <-> undecaprenyldiphosphonato-N-acetylmuramoyl-L-alanyl-D-gamma-glutamyl-L-lysyl-D-alanyl-D-alanine + UDP-N-acetyl-alpha-D-glucosamine(2-)  (intracellular)
   Genes: BbuJD1_0767
   KEGG R05662, R06173

Genes: BbuJD1_0304, BbuJD1_0201, BbuJD1_0817, BbuJD1_0585, BbuJD1_0200, BbuJD1_0472, BbuJD1_0598, BbuJD1_0258, BbuJD1_0767, BbuJD1_0303

Subsystem: Peptidoglycan biosynthesis